KBase model GCF_001420855.1: Reactions with no subsystem (part 1 of 2)
Organism: Bacillus thuringiensis
270 reactions and 242 genes.

- 24 UDP-glucose + Palmitoyllipoteichoic acid (n=24), linked, unsubstituted ⇌ 24 UDP + Palmitoyllipoteichoic acid (n=24), linked, glucose substituted in the cytosol. palmitoyl-lipoteichoic acid synthesis (n=24), linked, glucose substituted (EC 2.4.1.52), encoded by AQ980_RS02140.
- ATP + CoA + fa6 → PPi + AMP + fa6coa in the cytosol. FACOAL160(ISO) (EC 6.2.1.3), encoded by AQ980_RS07150 and AQ980_RS24255 and AQ980_RS25410 and AQ980_RS11595 and AQ980_RS12720.
- fa6coa + 1-isohexadecanoyl-sn-glycerol 3-phosphate → CoA + H+ + 1,2-diisohexadecanoyl-sn-glycerol 3-phosphate in the cytosol. isohexadecanoyl-1-acylglycerol-3-phosphate O-acyltransferase (EC 2.3.1.51), encoded by AQ980_RS18305 and AQ980_RS00645.
- CTP + 1,2-diisohexadecanoyl-sn-glycerol 3-phosphate ⇌ PPi + H+ + CDP-1,2-diisohexadecanoylglycerol in the cytosol. isohexadecanoyl-phosphatidate cytidylyltransferase (EC 2.7.7.41), encoded by AQ980_RS10625.
- L-Serine + CDP-1,2-diisohexadecanoylglycerol → CMP + 2 H+ + Diisohexadecanoylphosphatidylserine in the cytosol. isohexadecanoyl-CDPdiacylglycerol-serine O-phosphatidyltransferase (EC 2.7.8.8), encoded by AQ980_RS22345 and AQ980_RS12310 and AQ980_RS24875.
- 2 H+ + Diisohexadecanoylphosphatidylserine ⇌ CO2 + Diisohexadecanoylphosphatidylethanolamine in the cytosol. isohexadecanoyl-phosphatidylserine decarboxylase (EC 4.1.1.65), encoded by AQ980_RS08005.
- Glycerol-3-phosphate + CDP-1,2-diisohexadecanoylglycerol ⇌ CMP + Diisohexadecanoylphosphatidylglycerophosphate in the cytosol. isohexadecanoyl-CDPdiacylglycerol:sn-glycerol-3-phosphate 3-phosphatidyltransferase (EC 2.7.8.5), encoded by AQ980_RS10820.
- H2O + Diisohexadecanoylphosphatidylglycerophosphate → Phosphate + H+ + Diisohexadecanoylphosphatidylglycerol in the cytosol. isohexadecanoyl-Phosphatidylglycerophosphate phosphohydrolase (EC 3.1.3.27), encoded by AQ980_RS05950 and AQ980_RS17985 and AQ980_RS22965.
- 2 Diisohexadecanoylphosphatidylglycerol ⇌ Glycerol + Isohexadecanoylcardiolipin (B. subtilis) in the cytosol. isohexadecanoyl-cardiolipin synthase, encoded by AQ980_RS02540 and AQ980_RS26980 and AQ980_RS20720 and AQ980_RS19560 and AQ980_RS23440.
- 2 Phosphatidylglycerol dioctadecanoyl ⇌ Glycerol + Stearoylcardiolipin (B. subtilis) in the cytosol. stearoyl-cardiolipin synthase, encoded by AQ980_RS02540 and AQ980_RS26980 and AQ980_RS20720 and AQ980_RS19560 and AQ980_RS23440.
- 2 Diisoheptadecanoylphosphatidylglycerol ⇌ Glycerol + Isoheptadecanoylcardiolipin (B. subtilis) in the cytosol. isoheptadecanoyl-cardiolipin synthase, encoded by AQ980_RS02540 and AQ980_RS26980 and AQ980_RS20720 and AQ980_RS19560 and AQ980_RS23440.
- 2 Dianteisoheptadecanoylphosphatidylglycerol ⇌ Glycerol + Anteisoheptadecanoylcardiolipin (B. subtilis) in the cytosol. anteisoheptadecanoyl-cardiolipin synthase, encoded by AQ980_RS02540 and AQ980_RS26980 and AQ980_RS20720 and AQ980_RS19560 and AQ980_RS23440.
- 2 Phosphatidylglycerol ditetradecanoyl ⇌ Glycerol + Myristoylcardiolipin (B. subtilis) in the cytosol. myristoyl-cardiolipin synthase, encoded by AQ980_RS02540 and AQ980_RS26980 and AQ980_RS20720 and AQ980_RS19560 and AQ980_RS23440.
- 2 Diisopentadecanoylphosphatidylglycerol ⇌ Glycerol + Isopentadecanoylcardiolipin (B. subtilis) in the cytosol. isopentadecanoyl-cardiolipin synthase, encoded by AQ980_RS02540 and AQ980_RS26980 and AQ980_RS20720 and AQ980_RS19560 and AQ980_RS23440.
- 2 Phosphatidylglycerol dihexadecanoyl ⇌ Glycerol + Palmitoylcardiolipin (B. subtilis) in the cytosol. palmitoyl-cardiolipin synthase, encoded by AQ980_RS02540 and AQ980_RS26980 and AQ980_RS20720 and AQ980_RS19560 and AQ980_RS23440.
- 2 Diisotetradecanoylphosphatidylglycerol ⇌ Glycerol + Isotetradecanoylcardiolipin (B. subtilis) in the cytosol. isotetradecanoyl-cardiolipin synthase, encoded by AQ980_RS02540 and AQ980_RS26980 and AQ980_RS20720 and AQ980_RS19560 and AQ980_RS23440.
- 2 Dianteisopentadecanoylphosphatidylglycerol ⇌ Glycerol + Anteisopentadecanoylcardiolipin (B. subtilis) in the cytosol. anteisopentadecanoyl-cardiolipin synthase, encoded by AQ980_RS02540 and AQ980_RS26980 and AQ980_RS20720 and AQ980_RS19560 and AQ980_RS23440.
- 41.2914 ATP + 0.00793966 NAD + 0.00793966 NADP + 0.00793966 CoA + 0.00793966 FAD + 0.00793966 Pyridoxal phosphate + 0.00793966 S-Adenosyl-L-methionine + 0.261005 L-Glutamate + 0.00793966 Heme + 0.00793966 Mn2+ + 0.409331 Glycine + 0.00793966 Zn2+ + 0.267561 L-Alanine + 0.0424026 GTP + 0.323695 L-Lysine + 0.148326 L-Aspartate + 0.00793966 GSH + 0.00793966 Sulfate + 0.193398 L-Arginine + 0.0261242 CTP + 0.261005 L-Glutamine + 0.216753 L-Serine + 0.00793966 TPP + 0.00793966 Cu2+ + 0.113498 L-Methionine + 0.0282247 UTP + 0.00793966 Ca2+ + 0.0544956 L-Tryptophan + 0.176189 L-Phenylalanine + 41.257 H+ + 0.11104 L-Tyrosine + 0.056954 L-Cysteine + 0.00793966 Tetrahydrofolate + 0.00793966 Cl- + 0.34746 L-Leucine + 0.0174435 dATP + 0.00793966 Putrescine + 0.0819482 L-Histidine + 0.161028 L-Proline + 0.148326 L-Asparagine + 0.00793966 Co2+ + 0.307716 L-Valine + 0.186842 L-Threonine + 0.00793966 Calomide + 0.00793966 10-Formyltetrahydrofolate + 0.00793966 K+ + 0.00793966 Riboflavin + 0.00943401 dGTP + 0.00793966 Mg + 0.00793966 Spermidine + 0.270429 L-Isoleucine + 0.00793966 5-Methyltetrahydrofolate + 0.00943401 dCTP + 0.0174435 TTP + 0.00793966 Siroheme + 0.00180606 Bactoprenyl diphosphate + 0.00793966 Fe2+ + 0.00793966 fe3 + 0.00180606 tcam + 0.00793966 ACP + 0.00793966 2-Demethylmenaquinone 8 + 0.00793966 Menaquinone 8 + 0.00858713 phosphatidylethanolamine dioctadecanoyl + 0.00858713 Phosphatidylglycerol dioctadecanoyl + 0.00793966 Ubiquinone-8 + 0.00180606 Peptidoglycan polymer (n subunits) + 0.00180606 glycerol teichoic acid (n=45), linked, unsubstituted + 0.00180606 glycerol teichoic acid (n=45), linked, D-ala substituted + 0.00180606 glycerol teichoic acid (n=45), linked, glucose substituted + 0.00858713 Diisoheptadecanoylphosphatidylethanolamine + 0.00858713 Dianteisoheptadecanoylphosphatidylethanolamine + 0.00858713 Diisoheptadecanoylphosphatidylglycerol + 0.00858713 Dianteisoheptadecanoylphosphatidylglycerol + 0.00180606 Stearoyllipoteichoic acid (n=24), linked, unsubstituted + 0.00180606 Isoheptadecanoyllipoteichoic acid (n=24), linked, unsubstituted + 0.00180606 Anteisoheptadecanoyllipoteichoic acid (n=24), linked, unsubstituted + 0.00180606 Stearoyllipoteichoic acid (n=24), linked, glucose substituted + 0.00180606 Isoheptadecanoyllipoteichoic acid (n=24), linked, glucose substituted + 0.00180606 Anteisoheptadecanoyllipoteichoic acid (n=24), linked, glucose substituted + 0.00180606 Stearoyllipoteichoic acid (n=24), linked, N-acetyl-D-glucosamine + 0.00180606 Isoheptadecanoyllipoteichoic acid (n=24), linked, N-acetyl-D-glucosamine + 0.00180606 Anteisoheptadecanoyllipoteichoic acid (n=24), linked, N-acetyl-D-glucosamine + 0.00180606 Stearoyllipoteichoic acid (n=24), linked, D-alanine substituted + 0.00180606 Isoheptadecanoyllipoteichoic acid (n=24), linked, D-alanine substituted + 0.00180606 Anteisoheptadecanoyllipoteichoic acid (n=24), linked, D-alanine substituted + 0.00858713 Stearoylcardiolipin (B. subtilis) + 0.00858713 Isoheptadecanoylcardiolipin (B. subtilis) + 0.00858713 Anteisoheptadecanoylcardiolipin (B. subtilis) + Protein biosynthesis + DNA replication + RNA transcription → 45.354 H2O + 41.257 ADP + 41.2491 Phosphate + 0.184901 PPi + 0.00793966 Dimethylbenzimidazole + 0.00793966 Cobinamide + Biomass + 0.00793966 apo-ACP + 0.00722423 Peptidoglycan polymer (n-1 subunits) in the cytosol. GramPositiveBiomass auto biomass, no gene assigned.
- Undecaprenyl-diphospho-N-acetylmuramoyl--N-acetylglucosamine-L-ala-D-glu-meso-2-6-diaminopimeloyl-D-ala-D-ala + Peptidoglycan polymer (n-1 subunits) ⇌ Bactoprenyl diphosphate + Peptidoglycan polymer (n subunits) in the cytosol. Peptidoglycan subunit synthesis, encoded by AQ980_RS22160 and AQ980_RS24370 and AQ980_RS21680 and AQ980_RS17875 and AQ980_RS02365.
- Prenol-45n teichoic acid-alanine substituted + Peptidoglycan polymer (n-1 subunits) → H+ + Undecaprenylphosphate + glycerol teichoic acid (n=45), linked, D-ala substituted in the cytosol. Teichoic acid (D-alanine substituted) export (EC 3.6.3.40), no gene assigned.
- Prenol-45n teichoic acid-glucose substituted + Peptidoglycan polymer (n-1 subunits) → H+ + Undecaprenylphosphate + glycerol teichoic acid (n=45), linked, glucose substituted in the cytosol. Teichoic acid (glucose substituted) export (EC 3.6.3.40), no gene assigned.
- Prenol-45n teichoic acid + Peptidoglycan polymer (n-1 subunits) → H+ + Undecaprenylphosphate + glycerol teichoic acid (n=45), linked, unsubstituted in the cytosol. Teichoic acid (unsubstituted) export (EC 3.6.3.40), no gene assigned.
- ATP + 1,2-Diisohexadecanoyl-sn-glycerol ⇌ ADP + 1,2-diisohexadecanoyl-sn-glycerol 3-phosphate in the cytosol. isohexadecanoyl-Diacylglycerol kinase (EC 2.7.1.107), encoded by AQ980_RS08185.
- Glycerol-3-phosphate + fa6coa → CoA + 1-isohexadecanoyl-sn-glycerol 3-phosphate in the cytosol. isohexadecanoyl-glycerol-3-phosphate O-acyltransferase (EC 2.3.1.15), encoded by AQ980_RS10460 and AQ980_RS11715.
- CoA + 2 H+ + 14-methyl-pentadecanoyl-ACP ⇌ fa6coa + ACP in the cytosol. 14-methyl-pentadecanoyl-ACP:[acyl-carrier-protein] transferase (EC 2.3.1.0), encoded by AQ980_RS10465.
- CoA + Myristoyl-ACP ⇌ Myristoyl-CoA + ACP in the cytosol. [Acyl-carrier-protein] acetyltransferase, encoded by AQ980_RS10465.
- Glycerol-3-phosphate + Myristoyl-CoA → CoA + 1-tetradecanoyl-sn-glycerol 3-phosphate in the cytosol. myristoyl-glycerol-3-phosphate O-acyltransferase (EC 2.3.1.15), encoded by AQ980_RS10460 and AQ980_RS11715.
- H+ + Myristoyl-CoA + 1-tetradecanoyl-sn-glycerol 3-phosphate → CoA + 1,2-ditetradecanoyl-sn-glycerol 3-phosphate in the cytosol. myristoyl-1-acylglycerol-3-phosphate O-acyltransferase (EC 2.3.1.51), encoded by AQ980_RS18305 and AQ980_RS00645.
- CoA + H+ + Octodecanoyl-ACP ⇌ strcoa + ACP in the cytosol. stearyl-ACP:[acyl-carrier-protein] transferase (EC 2.3.1.3), encoded by AQ980_RS10465.
- H+ + strcoa + 1-octadecanoyl-sn-glycerol 3-phosphate → CoA + 1,2-dioctadecanoyl-sn-glycerol 3-phosphate in the cytosol. stearoyl-1-acylglycerol-3-phosphate O-acyltransferase (EC 2.3.1.51), encoded by AQ980_RS18305 and AQ980_RS00645.
- CoA + 2 H+ + 13-methyl-tetra-decanoyl-ACP ⇌ fa3coa + ACP in the cytosol. 13-methyl-tetra-decanoyl-ACP:[acyl-carrier-protein] transferase (EC 2.3.1.0), encoded by AQ980_RS10465.
- Glycerol-3-phosphate + fa3coa → CoA + 1-isopentadecanoyl-sn-glycerol 3-phosphate in the cytosol. isopentadecanoyl-glycerol-3-phosphate O-acyltransferase (EC 2.3.1.15), encoded by AQ980_RS10460 and AQ980_RS11715.
- fa3coa + 1-isopentadecanoyl-sn-glycerol 3-phosphate → CoA + H+ + 1,2-diisopentadecanoyl-sn-glycerol 3-phosphate in the cytosol. isopentadecanoyl-1-acylglycerol-3-phosphate O-acyltransferase (EC 2.3.1.51), encoded by AQ980_RS18305 and AQ980_RS00645.
- ATP + 1,2-Diisopentadecanoyl-sn-glycerol ⇌ ADP + 1,2-diisopentadecanoyl-sn-glycerol 3-phosphate in the cytosol. isopentadecanoyl-Diacylglycerol kinase (EC 2.7.1.107), encoded by AQ980_RS08185.
- CTP + 1,2-diisopentadecanoyl-sn-glycerol 3-phosphate ⇌ PPi + H+ + CDP-1,2-diisopentadecanoylglycerol in the cytosol. isopentadecanoyl-phosphatidate cytidylyltransferase (EC 2.7.7.41), encoded by AQ980_RS10625.
- Glycerol-3-phosphate + CDP-1,2-diisopentadecanoylglycerol ⇌ CMP + Diisopentadecanoylphosphatidylglycerophosphate in the cytosol. isopentadecanoyl-CDPdiacylglycerol:sn-glycerol-3-phosphate 3-phosphatidyltransferase (EC 2.7.8.5), encoded by AQ980_RS10820.
- H2O + Diisopentadecanoylphosphatidylglycerophosphate → Phosphate + H+ + Diisopentadecanoylphosphatidylglycerol in the cytosol. isopentadecanoyl-Phosphatidylglycerophosphate phosphohydrolase (EC 3.1.3.27), encoded by AQ980_RS05950 and AQ980_RS17985 and AQ980_RS22965.
- L-Serine + CDP-1,2-diisopentadecanoylglycerol → CMP + 2 H+ + Diisopentadecanoylphosphatidylserine in the cytosol. isopentadecanoyl-CDPdiacylglycerol-serine O-phosphatidyltransferase (EC 2.7.8.8), encoded by AQ980_RS22345 and AQ980_RS12310 and AQ980_RS24875.
- 2 H+ + Diisopentadecanoylphosphatidylserine ⇌ CO2 + Diisopentadecanoylphosphatidylethanolamine in the cytosol. isopentadecanoyl-phosphatidylserine decarboxylase (EC 4.1.1.65), encoded by AQ980_RS08005.
- 2-Methylbutyryl-CoA + ACP ⇌ CoA + H+ + 2-methylbutyryl-ACP in the cytosol. 2-methylbutanoyl-CoA:[acyl-carrier-protein] transferase (EC 2.3.1.0), encoded by AQ980_RS10465.
- Malonyl-acyl-carrierprotein- + 2-methylbutyryl-ACP → CO2 + ACP + 4-methyl-3-oxo-hexanoyl-ACP in the cytosol. 4-methyl-3-oxo-hexanoyl-ACP:malonyl-[acyl-carrier-protein] C-acyltransferase (decarboxylating) (EC 2.3.1.0), encoded by AQ980_RS23530 and AQ980_RS23535 and AQ980_RS24925.
- Isobutyryl-CoA + ACP ⇌ CoA + H+ + isobutyryl-ACP in the cytosol. 2-methylpropionyl-CoA:[acyl-carrier-protein] transferase (EC 2.3.1.0), encoded by AQ980_RS10465.
- Malonyl-acyl-carrierprotein- + isobutyryl-ACP → CO2 + ACP + 4-methyl-3-oxo-pentanoyl-ACP in the cytosol. 2-methylpropionyl-ACP:malonyl-[acyl-carrier-protein] C-acyltransferase (decarboxylating) (EC 2.3.1.0), encoded by AQ980_RS23535 and AQ980_RS23530 and AQ980_RS24925.
- CoA + 2 H+ + 14-methyl-hexa-decanoyl-ACP ⇌ fa12coa + ACP in the cytosol. 14-methyl-hexa-decanoyl-ACP:[acyl-carrier-protein] transferase (EC 2.3.1.0), encoded by AQ980_RS10465.
- fa12coa + 1-anteisoheptadecanoyl-sn-glycerol 3-phosphate → CoA + H+ + 1,2-dianteisoheptadecanoyl-sn-glycerol 3-phosphate in the cytosol. anteisoheptadecanoyl-1-acylglycerol-3-phosphate O-acyltransferase (EC 2.3.1.51), encoded by AQ980_RS18305 and AQ980_RS00645.
- ATP + 1,2-Dianteisoheptadecanoyl-sn-glycerol ⇌ ADP + 1,2-dianteisoheptadecanoyl-sn-glycerol 3-phosphate in the cytosol. anteisoheptadecanoyl-Diacylglycerol kinase (EC 2.7.1.107), encoded by AQ980_RS08185.
- CTP + 1,2-dianteisoheptadecanoyl-sn-glycerol 3-phosphate ⇌ PPi + H+ + CDP-1,2-dianteisoheptadecanoylglycerol in the cytosol. anteisoheptadecanoyl-phosphatidate cytidylyltransferase (EC 2.7.7.41), encoded by AQ980_RS10625.
- L-Serine + CDP-1,2-dianteisoheptadecanoylglycerol → CMP + 2 H+ + Dianteisoheptadecanoylphosphatidylserine in the cytosol. anteisoheptadecanoyl-CDPdiacylglycerol-serine O-phosphatidyltransferase (EC 2.7.8.8), encoded by AQ980_RS22345 and AQ980_RS12310 and AQ980_RS24875.
- 2 H+ + Dianteisoheptadecanoylphosphatidylserine ⇌ CO2 + Dianteisoheptadecanoylphosphatidylethanolamine in the cytosol. anteisoheptadecanoyl-phosphatidylserine decarboxylase (EC 4.1.1.65), encoded by AQ980_RS08005.
- Glycerol-3-phosphate + CDP-1,2-dianteisoheptadecanoylglycerol ⇌ CMP + Dianteisoheptadecanoylphosphatidylglycerophosphate in the cytosol. anteisoheptadecanoyl-CDPdiacylglycerol:sn-glycerol-3-phosphate 3-phosphatidyltransferase (EC 2.7.8.5), encoded by AQ980_RS10820.
- H2O + Dianteisoheptadecanoylphosphatidylglycerophosphate → Phosphate + H+ + Dianteisoheptadecanoylphosphatidylglycerol in the cytosol. anteisoheptadecanoyl-Phosphatidylglycerophosphate phosphohydrolase (EC 3.1.3.27), encoded by AQ980_RS05950 and AQ980_RS17985 and AQ980_RS22965.
- Glycerol-3-phosphate + fa12coa → CoA + 1-anteisoheptadecanoyl-sn-glycerol 3-phosphate in the cytosol. anteisoheptadecanoyl-glycerol-3-phosphate O-acyltransferase (EC 2.3.1.15), encoded by AQ980_RS10460 and AQ980_RS11715.
- CoA + 2 H+ + 12-methyl-tetra-decanoyl-ACP ⇌ fa4coa + ACP in the cytosol. 12-methyl-tetra-decanoyl-ACP:[acyl-carrier-protein] transferase (EC 2.3.1.0), encoded by AQ980_RS10465.
- Glycerol-3-phosphate + fa4coa → CoA + 1-anteisopentadecanoyl-sn-glycerol 3-phosphate in the cytosol. anteisopentadecanoyl-glycerol-3-phosphate O-acyltransferase (EC 2.3.1.15), encoded by AQ980_RS10460 and AQ980_RS11715.
- fa4coa + 1-anteisopentadecanoyl-sn-glycerol 3-phosphate → CoA + H+ + 1,2-dianteisopentadecanoyl-sn-glycerol 3-phosphate in the cytosol. anteisopentadecanoyl-1-acylglycerol-3-phosphate O-acyltransferase (EC 2.3.1.51), encoded by AQ980_RS18305 and AQ980_RS00645.
- CTP + 1,2-dianteisopentadecanoyl-sn-glycerol 3-phosphate ⇌ PPi + H+ + CDP-1,2-dianteisopentadecanoylglycerol in the cytosol. anteisopentadecanoyl-phosphatidate cytidylyltransferase (EC 2.7.7.41), encoded by AQ980_RS10625.
- L-Serine + CDP-1,2-dianteisopentadecanoylglycerol → CMP + 2 H+ + Dianteisopentadecanoylphosphatidylserine in the cytosol. anteisopentadecanoyl-CDPdiacylglycerol-serine O-phosphatidyltransferase (EC 2.7.8.8), encoded by AQ980_RS22345 and AQ980_RS12310 and AQ980_RS24875.
- 2 H+ + Dianteisopentadecanoylphosphatidylserine ⇌ CO2 + Dianteisopentadecanoylphosphatidylethanolamine in the cytosol. anteisopentadecanoyl-phosphatidylserine decarboxylase (EC 4.1.1.65), encoded by AQ980_RS08005.
- Glycerol-3-phosphate + CDP-1,2-dianteisopentadecanoylglycerol ⇌ CMP + Dianteisopentadecanoylphosphatidylglycerophosphate in the cytosol. anteisopentadecanoyl-CDPdiacylglycerol:sn-glycerol-3-phosphate 3-phosphatidyltransferase (EC 2.7.8.5), encoded by AQ980_RS10820.
- H2O + Dianteisopentadecanoylphosphatidylglycerophosphate → Phosphate + H+ + Dianteisopentadecanoylphosphatidylglycerol in the cytosol. anteisopentadecanoyl-Phosphatidylglycerophosphate phosphohydrolase (EC 3.1.3.27), encoded by AQ980_RS05950 and AQ980_RS17985 and AQ980_RS22965.
- ATP + 1,2-Dianteisopentadecanoyl-sn-glycerol ⇌ ADP + 1,2-dianteisopentadecanoyl-sn-glycerol 3-phosphate in the cytosol. anteisopentadecanoyl-Diacylglycerol kinase (EC 2.7.1.107), encoded by AQ980_RS08185.
- CoA + 2 H+ + 12-methyl-tridecanoyl-ACP ⇌ fa1coa + ACP in the cytosol. 12-methyl-tridecanoyl-ACP:[acyl-carrier-protein] transferase (EC 2.3.1.0), encoded by AQ980_RS10465.
- fa1coa + 1-isotetradecanoyl-sn-glycerol 3-phosphate → CoA + H+ + 1,2-diisotetradecanoyl-sn-glycerol 3-phosphate in the cytosol. isotetradecanoyl-1-acylglycerol-3-phosphate O-acyltransferase (EC 2.3.1.51), encoded by AQ980_RS18305 and AQ980_RS00645.
- CTP + 1,2-diisotetradecanoyl-sn-glycerol 3-phosphate ⇌ PPi + H+ + CDP-1,2-diisotetradecanoylglycerol in the cytosol. isotetradecanoyl-phosphatidate cytidylyltransferase (EC 2.7.7.41), encoded by AQ980_RS10625.
- L-Serine + CDP-1,2-diisotetradecanoylglycerol → CMP + 2 H+ + Diisotetradecanoylphosphatidylserine in the cytosol. isotetradecanoyl-CDPdiacylglycerol-serine O-phosphatidyltransferase (EC 2.7.8.8), encoded by AQ980_RS22345 and AQ980_RS12310 and AQ980_RS24875.
- 2 H+ + Diisotetradecanoylphosphatidylserine ⇌ CO2 + Diisotetradecanoylphosphatidylethanolamine in the cytosol. isotetradecanoyl-phosphatidylserine decarboxylase (EC 4.1.1.65), encoded by AQ980_RS08005.
- Glycerol-3-phosphate + CDP-1,2-diisotetradecanoylglycerol ⇌ CMP + Diisotetradecanoylphosphatidylglycerophosphate in the cytosol. isotetradecanoyl-CDPdiacylglycerol:sn-glycerol-3-phosphate 3-phosphatidyltransferase (EC 2.7.8.5), encoded by AQ980_RS10820.
- H2O + Diisotetradecanoylphosphatidylglycerophosphate → Phosphate + H+ + Diisotetradecanoylphosphatidylglycerol in the cytosol. isotetradecanoyl-Phosphatidylglycerophosphate phosphohydrolase (EC 3.1.3.27), encoded by AQ980_RS05950 and AQ980_RS17985 and AQ980_RS22965.
- ATP + 1,2-Diisotetradecanoyl-sn-glycerol ⇌ ADP + 1,2-diisotetradecanoyl-sn-glycerol 3-phosphate in the cytosol. isotetradecanoyl-Diacylglycerol kinase (EC 2.7.1.107), encoded by AQ980_RS08185.
- Glycerol-3-phosphate + fa1coa → CoA + 1-isotetradecanoyl-sn-glycerol 3-phosphate in the cytosol. isotetradecanoyl-glycerol-3-phosphate O-acyltransferase (EC 2.3.1.15), encoded by AQ980_RS10460 and AQ980_RS11715.
- CoA + 2 H+ + 15-methyl-hexa-decanoyl-ACP ⇌ fa11coa + ACP in the cytosol. 15-methyl-hexa-decanoyl-ACP:[acyl-carrier-protein] transferase (EC 2.3.1.0), encoded by AQ980_RS10465.
- Glycerol-3-phosphate + fa11coa → CoA + 1-isoheptadecanoyl-sn-glycerol 3-phosphate in the cytosol. isoheptadecanoyl-glycerol-3-phosphate O-acyltransferase (EC 2.3.1.15), encoded by AQ980_RS10460 and AQ980_RS11715.
- fa11coa + 1-isoheptadecanoyl-sn-glycerol 3-phosphate → CoA + H+ + 1,2-diisoheptadecanoyl-sn-glycerol 3-phosphate in the cytosol. isoheptadecanoyl-1-acylglycerol-3-phosphate O-acyltransferase (EC 2.3.1.51), encoded by AQ980_RS18305 and AQ980_RS00645.
- ATP + 1,2-Diisoheptadecanoyl-sn-glycerol ⇌ ADP + 1,2-diisoheptadecanoyl-sn-glycerol 3-phosphate in the cytosol. isoheptadecanoyl-Diacylglycerol kinase (EC 2.7.1.107), encoded by AQ980_RS08185.
- CTP + 1,2-diisoheptadecanoyl-sn-glycerol 3-phosphate ⇌ PPi + H+ + CDP-1,2-diisoheptadecanoylglycerol in the cytosol. isoheptadecanoyl-phosphatidate cytidylyltransferase (EC 2.7.7.41), encoded by AQ980_RS10625.
- L-Serine + CDP-1,2-diisoheptadecanoylglycerol → CMP + 2 H+ + Diisoheptadecanoylphosphatidylserine in the cytosol. isoheptadecanoyl-CDPdiacylglycerol-serine O-phosphatidyltransferase (EC 2.7.8.8), encoded by AQ980_RS22345 and AQ980_RS12310 and AQ980_RS24875.
- 2 H+ + Diisoheptadecanoylphosphatidylserine ⇌ CO2 + Diisoheptadecanoylphosphatidylethanolamine in the cytosol. isoheptadecanoyl-phosphatidylserine decarboxylase (EC 4.1.1.65), encoded by AQ980_RS08005.
- Glycerol-3-phosphate + CDP-1,2-diisoheptadecanoylglycerol ⇌ CMP + Diisoheptadecanoylphosphatidylglycerophosphate in the cytosol. isoheptadecanoyl-CDPdiacylglycerol:sn-glycerol-3-phosphate 3-phosphatidyltransferase (EC 2.7.8.5), encoded by AQ980_RS10820.
- H2O + Diisoheptadecanoylphosphatidylglycerophosphate → Phosphate + H+ + Diisoheptadecanoylphosphatidylglycerol in the cytosol. isoheptadecanoyl-Phosphatidylglycerophosphate phosphohydrolase (EC 3.1.3.27), encoded by AQ980_RS05950 and AQ980_RS17985 and AQ980_RS22965.
- Isovaleryl-CoA + ACP ⇌ CoA + H+ + isovaleryl-ACP in the cytosol. 3-methylbutanoyl-CoA:[acyl-carrier-protein] transferase (EC 2.3.1.0), encoded by AQ980_RS10465.
- Malonyl-acyl-carrierprotein- + isovaleryl-ACP → CO2 + ACP + 5-methyl-3-oxo-hexanoyl-ACP in the cytosol. 3-methylbutanoyl-ACP:malonyl-[acyl-carrier-protein] C-acyltransferase (decarboxylating) (EC 2.3.1.0), encoded by AQ980_RS23535 and AQ980_RS23530 and AQ980_RS24925.
- NADPH + H+ + 5-methyl-3-oxo-hexanoyl-ACP ⇌ NADP + 5-methyl-3-hydroxy-hexanoyl-ACP in the cytosol. 5-methyl-3-oxo-hexanoyl-ACP:NADP+ oxidoreductase (EC 1.1.1.0), encoded by AQ980_RS11965 and AQ980_RS09640 and AQ980_RS10470 and AQ980_RS20035 and AQ980_RS00780 and AQ980_RS06660 and AQ980_RS24395.
- 5-methyl-3-hydroxy-hexanoyl-ACP → H2O + 5-methyl-trans-hex-2-enoyl-ACP in the cytosol. 5-methyl-3-hydroxy-hexanoyl-ACP hydro-lyase (EC 4.2.1.0), no gene assigned.
- NADH + H+ + 5-methyl-trans-hex-2-enoyl-ACP → NAD + 5-methyl-hexanoyl-ACP in the cytosol. 5-methyl-trans-hex-2-enoyl-ACP:NAD+ oxidoreductase (A-specific) (EC 1.3.1.0), encoded by AQ980_RS23315.
- Malonyl-acyl-carrierprotein- + 5-methyl-hexanoyl-ACP → CO2 + ACP + 7-methyl-3-oxo-octanoyl-ACP in the cytosol. 5-methyl-hexanoyl-ACP:malonyl-[acyl-carrier-protein] C-acyltransferase (decarboxylating) (EC 2.3.1.0), encoded by AQ980_RS23535 and AQ980_RS23530 and AQ980_RS24925.
- NADPH + H+ + 7-methyl-3-oxo-octanoyl-ACP ⇌ NADP + 7-methyl-3-hydroxy-octanoyl-ACP in the cytosol. 7-methyl-3-oxo-octanoyl-ACP:NADP+ oxidoreductase (EC 1.1.1.0), encoded by AQ980_RS11965 and AQ980_RS09640 and AQ980_RS10470 and AQ980_RS20035 and AQ980_RS00780 and AQ980_RS06660 and AQ980_RS24395.
- 7-methyl-3-hydroxy-octanoyl-ACP → H2O + 7-methyl-trans-oct-2-enoyl-ACP in the cytosol. 7-methyl-3-hydroxy-octanoyl-ACP hydro-lyase (EC 4.2.1.0), no gene assigned.
- NADH + H+ + 7-methyl-trans-oct-2-enoyl-ACP → NAD + 7-methyl-octanoyl-ACP in the cytosol. 7-methyl-trans-oct-2-enoyl-ACP:NAD+ oxidoreductase (A-specific) (EC 1.3.1.0), encoded by AQ980_RS23315.
- Malonyl-acyl-carrierprotein- + 7-methyl-octanoyl-ACP → CO2 + ACP + 9-methyl-3-oxo-decanoyl-ACP in the cytosol. 7-methyl-octanoyl-ACP:malonyl-[acyl-carrier-protein] C-acyltransferase (decarboxylating) (EC 2.3.1.0), encoded by AQ980_RS23530 and AQ980_RS23535 and AQ980_RS24925.
- NADPH + H+ + 9-methyl-3-oxo-decanoyl-ACP ⇌ NADP + 9-methyl-3-hydroxy-decanoyl-ACP in the cytosol. 9-methyl-3-oxo-decanoyl-ACP:NADP+ oxidoreductase (EC 1.1.1.0), encoded by AQ980_RS11965 and AQ980_RS09640 and AQ980_RS10470 and AQ980_RS20035 and AQ980_RS00780 and AQ980_RS06660 and AQ980_RS24395.
- 9-methyl-3-hydroxy-decanoyl-ACP → H2O + 9-methyl-trans-dec-2-enoyl-ACP in the cytosol. 9-methyl-3-hydroxy-decanoyl-ACP hydro-lyase (EC 4.2.1.0), no gene assigned.
- NADH + H+ + 9-methyl-trans-dec-2-enoyl-ACP → NAD + 9-methyl-decanoyl-ACP in the cytosol. 9-methyl-trans-dec-2-enoyl-ACP:NAD+ oxidoreductase (A-specific) (EC 1.3.1.0), encoded by AQ980_RS23315.
- Malonyl-acyl-carrierprotein- + 9-methyl-decanoyl-ACP → CO2 + ACP + 11-methyl-3-oxo-dodecanoyl-ACP in the cytosol. 9-methyl-decanoyl-ACP:malonyl-[acyl-carrier-protein] C-acyltransferase (decarboxylating) (EC 2.3.1.0), encoded by AQ980_RS23530 and AQ980_RS23535 and AQ980_RS24925.
- NADPH + H+ + 11-methyl-3-oxo-dodecanoyl-ACP ⇌ NADP + 11-methyl-3-hydroxy-dodecanoyl-ACP in the cytosol. 11-methyl-3-oxo-dodecanoyl-ACP:NADP+ oxidoreductase (EC 1.1.1.0), encoded by AQ980_RS11965 and AQ980_RS09640 and AQ980_RS10470 and AQ980_RS20035 and AQ980_RS00780 and AQ980_RS06660 and AQ980_RS24395.
- 11-methyl-3-hydroxy-dodecanoyl-ACP → H2O + 11-methyl-trans-dodec-2-enoyl-ACP in the cytosol. 11-methyl-3-hydroxy-dodecanoyl-ACP hydro-lyase (EC 4.2.1.0), no gene assigned.
- NADH + H+ + 11-methyl-trans-dodec-2-enoyl-ACP → NAD + 11-methyl-dodecanoyl-ACP in the cytosol. 11-methyl-trans-dodec-2-enoyl-ACP:NAD+ oxidoreductase (A-specific) (EC 1.3.1.0), encoded by AQ980_RS23315.
- Malonyl-acyl-carrierprotein- + 11-methyl-dodecanoyl-ACP → CO2 + ACP + 13-methyl-3-oxo-tetra-decanoyl-ACP in the cytosol. 11-methyl-dodecanoyl-ACP:malonyl-[acyl-carrier-protein] C-acyltransferase (decarboxylating) (EC 2.3.1.0), encoded by AQ980_RS23530 and AQ980_RS23535 and AQ980_RS24925.
- NADPH + H+ + 13-methyl-3-oxo-tetra-decanoyl-ACP ⇌ NADP + 13-methyl-3-hydroxy-tetra-decanoyl-ACP in the cytosol. 13-methyl-3-oxo-tetra-decanoyl-ACP:NADP+ oxidoreductase (EC 1.1.1.0), encoded by AQ980_RS11965 and AQ980_RS09640 and AQ980_RS10470 and AQ980_RS20035 and AQ980_RS00780 and AQ980_RS06660 and AQ980_RS24395.
- 13-methyl-3-hydroxy-tetra-decanoyl-ACP → H2O + 13-methyl-trans-tetra-dec-2-enoyl-ACP in the cytosol. 13-methyl-3-hydroxy-tetra-decanoyl-ACP hydro-lyase (EC 4.2.1.0), no gene assigned.
- NADH + H+ + 13-methyl-trans-tetra-dec-2-enoyl-ACP → NAD + 13-methyl-tetra-decanoyl-ACP in the cytosol. 13-methyl-trans-tetra-dec-2-enoyl-ACP:NAD+ oxidoreductase (A-specific) (EC 1.3.1.0), encoded by AQ980_RS23315.
- Malonyl-acyl-carrierprotein- + 13-methyl-tetra-decanoyl-ACP → CO2 + ACP + 15-methyl-3-oxo-hexa-decanoyl-ACP in the cytosol. 13-methyl-tetra-decanoyl-ACP:malonyl-[acyl-carrier-protein] C-acyltransferase (decarboxylating) (EC 2.3.1.0), encoded by AQ980_RS23530 and AQ980_RS23535 and AQ980_RS24925.
- NADPH + H+ + 15-methyl-3-oxo-hexa-decanoyl-ACP ⇌ NADP + 15-methyl-3-hydroxy-hexa-decanoyl-ACP in the cytosol. 15-methyl-3-oxo-hexa-decanoyl-ACP:NADP+ oxidoreductase (EC 1.1.1.0), encoded by AQ980_RS11965 and AQ980_RS09640 and AQ980_RS10470 and AQ980_RS20035 and AQ980_RS00780 and AQ980_RS06660 and AQ980_RS24395.
- 15-methyl-3-hydroxy-hexa-decanoyl-ACP → H2O + 15-methyl-trans-hexa-dec-2-enoyl-ACP in the cytosol. 15-methyl-3-hydroxy-hexa-decanoyl-ACP hydro-lyase (EC 4.2.1.0), no gene assigned.
- NADH + H+ + 15-methyl-trans-hexa-dec-2-enoyl-ACP → NAD + 15-methyl-hexa-decanoyl-ACP in the cytosol. 15-methyl-trans-hexa-dec-2-enoyl-ACP:NAD+ oxidoreductase (A-specific) (EC 1.3.1.0), encoded by AQ980_RS23315.
- NADPH + H+ + 4-methyl-3-oxo-pentanoyl-ACP ⇌ NADP + 4-methyl-3-hydroxy-pentanoyl-ACP in the cytosol. 4-methyl-3-oxo-pentanoyl-ACP:NADP+ oxidoreductase (EC 1.1.1.0), encoded by AQ980_RS11965 and AQ980_RS09640 and AQ980_RS10470 and AQ980_RS20035 and AQ980_RS00780 and AQ980_RS06660 and AQ980_RS24395.
- NADPH + H+ + 4-methyl-3-oxo-hexanoyl-ACP ⇌ NADP + 4-methyl-3-hydroxy-hexanoyl-ACP in the cytosol. 4-methyl-3-oxo-hexanoyl-ACP:NADP+ oxidoreductase (EC 1.1.1.0), encoded by AQ980_RS11965 and AQ980_RS09640 and AQ980_RS10470 and AQ980_RS20035 and AQ980_RS00780 and AQ980_RS06660 and AQ980_RS24395.
- 4-methyl-3-hydroxy-hexanoyl-ACP → H2O + 4-methyl-trans-hex-2-enoyl-ACP in the cytosol. 4-methyl-3-hydroxy-hexanoyl-ACP hydro-lyase (EC 4.2.1.0), no gene assigned.
- NADH + H+ + 4-methyl-trans-hex-2-enoyl-ACP → NAD + 4-methyl-hexanoyl-ACP in the cytosol. 4-methyl-trans-hex-2-enoyl-ACP:NAD+ oxidoreductase (A-specific) (EC 1.3.1.0), encoded by AQ980_RS23315.
- Malonyl-acyl-carrierprotein- + 4-methyl-hexanoyl-ACP → CO2 + ACP + 6-methyl-3-oxo-octanoyl-ACP in the cytosol. 4-methyl-hexanoyl-ACP:malonyl-[acyl-carrier-protein] C-acyltransferase (decarboxylating) (EC 2.3.1.0), encoded by AQ980_RS23535 and AQ980_RS23530 and AQ980_RS24925.
- NADPH + H+ + 6-methyl-3-oxo-octanoyl-ACP ⇌ NADP + 6-methyl-3-hydroxy-octanoyl-ACP in the cytosol. 6-methyl-3-oxo-octanoyl-ACP:NADP+ oxidoreductase (EC 1.1.1.0), encoded by AQ980_RS11965 and AQ980_RS09640 and AQ980_RS10470 and AQ980_RS20035 and AQ980_RS00780 and AQ980_RS06660 and AQ980_RS24395.
- 6-methyl-3-hydroxy-octanoyl-ACP → H2O + 6-methyl-trans-oct-2-enoyl-ACP in the cytosol. 6-methyl-3-hydroxy-octanoyl-ACP hydro-lyase (EC 4.2.1.0), no gene assigned.
- NADH + H+ + 6-methyl-trans-oct-2-enoyl-ACP → NAD + 6-methyl-octanoyl-ACP in the cytosol. 6-methyl-trans-oct-2-enoyl-ACP:NAD+ oxidoreductase (A-specific) (EC 1.3.1.0), encoded by AQ980_RS23315.
- Malonyl-acyl-carrierprotein- + 6-methyl-octanoyl-ACP → CO2 + ACP + 8-methyl-3-oxo-decanoyl-ACP in the cytosol. 6-methyl-octanoyl-ACP:malonyl-[acyl-carrier-protein] C-acyltransferase (decarboxylating) (EC 2.3.1.0), encoded by AQ980_RS23530 and AQ980_RS23535 and AQ980_RS24925.
- NADPH + H+ + 8-methyl-3-oxo-decanoyl-ACP ⇌ NADP + 8-methyl-3-hydroxy-decanoyl-ACP in the cytosol. 8-methyl-3-oxo-decanoyl-ACP:NADP+ oxidoreductase (EC 1.1.1.0), encoded by AQ980_RS11965 and AQ980_RS09640 and AQ980_RS10470 and AQ980_RS20035 and AQ980_RS00780 and AQ980_RS06660 and AQ980_RS24395.
- 8-methyl-3-hydroxy-decanoyl-ACP → H2O + 8-methyl-trans-dec-2-enoyl-ACP in the cytosol. 8-methyl-3-hydroxy-decanoyl-ACP hydro-lyase (EC 4.2.1.0), no gene assigned.
- NADH + H+ + 8-methyl-trans-dec-2-enoyl-ACP → NAD + 8-methyl-decanoyl-ACP in the cytosol. 8-methyl-trans-dec-2-enoyl-ACP:NAD+ oxidoreductase (A-specific) (EC 1.3.1.0), encoded by AQ980_RS23315.
- Malonyl-acyl-carrierprotein- + 8-methyl-decanoyl-ACP → CO2 + ACP + 10-methyl-3-oxo-dodecanoyl-ACP in the cytosol. 8-methyl-decanoyl-ACP:malonyl-[acyl-carrier-protein] C-acyltransferase (decarboxylating) (EC 2.3.1.0), encoded by AQ980_RS23530 and AQ980_RS23535 and AQ980_RS24925.
- NADPH + H+ + 10-methyl-3-oxo-dodecanoyl-ACP ⇌ NADP + 10-methyl-3-hydroxy-dodecanoyl-ACP in the cytosol. 10-methyl-3-oxo-dodecanoyl-ACP:NADP+ oxidoreductase (EC 1.1.1.0), encoded by AQ980_RS11965 and AQ980_RS09640 and AQ980_RS10470 and AQ980_RS20035 and AQ980_RS00780 and AQ980_RS06660 and AQ980_RS24395.
- 10-methyl-3-hydroxy-dodecanoyl-ACP → H2O + 10-methyl-trans-dodec-2-enoyl-ACP in the cytosol. 10-methyl-3-hydroxy-dodecanoyl-ACP hydro-lyase (EC 4.2.1.0), no gene assigned.
- NADH + H+ + 10-methyl-trans-dodec-2-enoyl-ACP → NAD + 10-methyl-dodecanoyl-ACP in the cytosol. 10-methyl-trans-dodec-2-enoyl-ACP:NAD+ oxidoreductase (A-specific) (EC 1.3.1.0), encoded by AQ980_RS23315.
- Malonyl-acyl-carrierprotein- + 10-methyl-dodecanoyl-ACP → CO2 + ACP + 12-methyl-3-oxo-tetra-decanoyl-ACP in the cytosol. 10-methyl-dodecanoyl-ACP:malonyl-[acyl-carrier-protein] C-acyltransferase (decarboxylating) (EC 2.3.1.0), encoded by AQ980_RS23535 and AQ980_RS23530 and AQ980_RS24925.
- NADPH + H+ + 12-methyl-3-oxo-tetra-decanoyl-ACP ⇌ NADP + 12-methyl-3-hydroxy-tetra-decanoyl-ACP in the cytosol. 12-methyl-3-oxo-tetra-decanoyl-ACP:NADP+ oxidoreductase (EC 1.1.1.0), encoded by AQ980_RS11965 and AQ980_RS09640 and AQ980_RS10470 and AQ980_RS20035 and AQ980_RS00780 and AQ980_RS06660 and AQ980_RS24395.
- 12-methyl-3-hydroxy-tetra-decanoyl-ACP → H2O + 12-methyl-trans-tetra-dec-2-enoyl-ACP in the cytosol. 12-methyl-3-hydroxy-tetra-decanoyl-ACP hydro-lyase (EC 4.2.1.0), no gene assigned.
- NADH + H+ + 12-methyl-trans-tetra-dec-2-enoyl-ACP → NAD + 12-methyl-tetra-decanoyl-ACP in the cytosol. 12-methyl-trans-tetra-dec-2-enoyl-ACP:NAD+ oxidoreductase (A-specific) (EC 1.3.1.0), encoded by AQ980_RS23315.
- Malonyl-acyl-carrierprotein- + 12-methyl-tetra-decanoyl-ACP → CO2 + ACP + 14-methyl-3-oxo-hexa-decanoyl-ACP in the cytosol. 12-methyl-tetra-decanoyl-ACP:malonyl-[acyl-carrier-protein] C-acyltransferase (decarboxylating) (EC 2.3.1.0), encoded by AQ980_RS23530 and AQ980_RS23535 and AQ980_RS24925.
- NADPH + H+ + 14-methyl-3-oxo-hexa-decanoyl-ACP ⇌ NADP + 14-methyl-3-hydroxy-hexa-decanoyl-ACP in the cytosol. 14-methyl-3-oxo-hexa-decanoyl-ACP:NADP+ oxidoreductase (EC 1.1.1.0), encoded by AQ980_RS11965 and AQ980_RS09640 and AQ980_RS10470 and AQ980_RS20035 and AQ980_RS00780 and AQ980_RS06660 and AQ980_RS24395.
- 14-methyl-3-hydroxy-hexa-decanoyl-ACP → H2O + 14-methyl-trans-hexa-dec-2-enoyl-ACP in the cytosol. 14-methyl-3-hydroxy-hexa-decanoyl-ACP hydro-lyase (EC 4.2.1.0), no gene assigned.
- NADH + H+ + 14-methyl-trans-hexa-dec-2-enoyl-ACP → NAD + 14-methyl-hexa-decanoyl-ACP in the cytosol. 14-methyl-trans-hexa-dec-2-enoyl-ACP:NAD+ oxidoreductase (A-specific) (EC 1.3.1.0), encoded by AQ980_RS23315.
- Citrate ⇌ Isocitrate in the cytosol. citrate hydroxymutase (EC 4.2.1.3), encoded by AQ980_RS11655.
- NAD + (S,S)-2,3-Butanediol ⇌ NADH + H+ + (S)-Acetoin in the cytosol. (S,S)-Butane-2,3-diol:NAD+ oxidoreductase, encoded by AQ980_RS26755.